Selenocompound metabolism in Staphylococcus caprae
Subsystem of 29380.14 (emmamglass/ProbioticsAndWomensHealth), a genome-scale metabolic model of Staphylococcus caprae. It holds 7 reactions and 24 genes.
The model file names no subsystems; reactions are grouped by the subsystem or pathway that their identifiers have in BiGG, VMH, KEGG or MetaCyc, so a group may be only a fragment of its pathway.
The model names genes by KEGG entries, such as pmob:HG718_01310. These are probably homologs, not this organism's own genes.

reaction | equation | compartment | EC | gene rule | PMID
rxn23129_c: ATP:selenate adenylyltransferase | Selenate + ATP ⇌ PPi + Adenylylselenate | cytosol | 2.7.7.4 | pmob:HG718_01310 or aoz:HUE56_19560 or bsym:CIT39_26695 or aeh:Mlg_1260 or aol:S58_11700 or pgz:C2E15_16770 or scar:DWB96_01570 | -
rxn32752_c: Hydrogen selenide:NADP+ oxidoreductase | Selenite + 3 NADPH + 4 H+ ⇌ Selenide + 3 H2O + 3 NADP | cytosol | 1.8.1.-, 1.8.1.9 | tnr:Thena_0898 or sphz:E3D81_00260 or mauu:NCTC10437_03774 or scar:DWB96_06890 or tfa:BW733_11380 or scar:DWB96_10400 or elm:ELI_0642 or kyr:CVV65_01460 or hor:Hore_20410 or cte:CT1512 | -
rxn27531_c: Selenide,Water Dikinase | H2O + ATP + Selenide ⇌ Selenophosphate + Phosphate + AMP + H+ | cytosol | 2.7.9.3 | axe:P40_06740 | -
rxn16213_c: methaneselenol:NADP+ oxidoreductase | Methylselenic acid + 2 NADPH + 3 H+ ⇌ Methaneselenol + 2 H2O + 2 NADP | cytosol | 1.8.1.9 | tnr:Thena_0898 or sphz:E3D81_00260 or mauu:NCTC10437_03774 or scar:DWB96_06890 or tfa:BW733_11380 or scar:DWB96_10400 or elm:ELI_0642 or kyr:CVV65_01460 or hor:Hore_20410 or cte:CT1512 | -
rxn31264_c: O-phosphorylhomoserine phosphate-lyase (adding selenocysteine) | O-Phosphorylhomoserine + Selenocysteine ⇌ Phosphate + Selenocystathionine | cytosol | 2.5.1.48 | scar:DWB96_12820 | -
rxn03379_c: Selenocystathionine L-homocysteine-lyase (deaminating) | Selenocystathionine + H2O ⇌ Selenohomocysteine + NH3 + Pyruvate | cytosol | 4.4.1.8 | fpe:Ferpe_0257 or scar:DWB96_12825 | -
rxn16206_c: 5-methyltetrahydropteroyltri-L-glutamate:L-selenohomocysteine Se-methyltransferase | 5-Methyltetrahydropteroyltri-L-glutamate + Selenohomocysteine ⇌ Tetrahydropteroyltri-L-glutamate + Selenomethionine | cytosol | 2.1.1.13, 2.1.1.14 | scar:DWB96_12835 or daa:AKL17_2636 or sagr:SAIL_20510 | -